One subsystem of blankName (QuantitativeBiology/ai-hackathon-humangem), a genome-scale metabolic model of Homo sapiens: 11 reactions and 8 genes.

reaction | equation | compartment | EC | gene rule | PMID
Pregnenolone:NAD+ 3-oxidoreductase | NAD+ + pregnenolone -> H+ + NADH + pregn-5-ene-3,20-dione | cytosol | 1.1.1.145 | HSD3B1 or HSD3B2 | 2243100, 2770297, 1944309, 12832414
MAR01980 | pregn-5-ene-3,20-dione -> progesterone | cytosol | 5.3.3.1 | HSD3B1 or HSD3B2 | 2243100, 2770297, 1944309, 12832414
MAR01981 | H+ + NADPH + O2 + progesterone -> 17alpha-hydroxyprogesterone + H2O + NADP+ | cytosol | 1.14.99.9 | CYP17A1 | 10406467
MAR01985 | 17alpha-hydroxyprogesterone + NADPH + O2 -> 4-androstene-3,17-dione + acetate + H2O + NADP+ | cytosol | 1.14.99.- | CYP17A1 or BCO2 | 7578007, 10049998, 10049998, 7578007
MAR01988 | 17alpha-hydroxyprogesterone + H+ + NADPH + O2 -> 11-deoxycortisol + H2O + NADP+ | cytosol | 1.14.99.10 | CYP21A2 | 3487786, 3038528
MAR01987 | 17alpha-hydroxyprogesterone + NADPH + O2 <-> 4-androstene-3,17-dione + acetate + H2O + NADP+ | endoplasmic reticulum | 1.14.99.- | CYP17A1 or BCO2 | 7578007, 10049998, 10049998, 7578007
steroid,reduced ferredoxin:oxygen oxidoreductase (11-hydroxylating) | 11-deoxycortisol + H+ + NADPH + O2 -> cortisol + H2O + NADP+ | mitochondria | 1.14.15.4 | CYP11B1 or CYP11B2 | 2592361, 1741400, 9536209
MAR02000 | cortisol + H+ + 2 NADPH + O2 -> 11beta-hydroxyandrost-4-ene-3,17-dione + acetate + 2 H2O + 2 NADP+ | mitochondria | 1.14.15.4, 1.14.99.- | CYP17A1 or CYP11B1 or CYP11B2 or BCO2 | 10049998
Cortisol:NADP+ 11-oxidoreductase | cortisol + NADP+ -> cortisone + H+ + NADPH | cytosol | 1.1.1.146 | HSD11B1 | 1885595
MAR01999 | cortisol + H+ + 2 NADPH + O2 -> 11beta-hydroxyandrost-4-ene-3,17-dione + acetate + 2 H2O + 2 NADP+ | cytosol | 1.14.15.4, 1.14.99.9 | CYP17A1 or CYP11B1 or CYP11B2 or BCO2 | 10049998
MAR02001 | cortisol + H+ + 2 NADPH + O2 -> 11beta-hydroxyandrost-4-ene-3,17-dione + acetate + 2 H2O + 2 NADP+ | endoplasmic reticulum | 1.14.15.4, 1.14.99.- | CYP17A1 or CYP11B1 or CYP11B2 or BCO2 | 10049998

Genes: HSD3B1, HSD3B2, CYP17A1, BCO2, CYP21A2, CYP11B1, CYP11B2, HSD11B1

Subsystem: Glucocorticoid biosynthesis